A KEGG organism pathway
Organism: Escherichia coli 55989 (EAEC) (Prokaryotes > Bacteria > Enterobacteria > Escherichia)
Projected from a reference pathway through KEGG orthologs, so not all of it need apply to this organism.

## Genes
* rpoB (EC55989_4471): RNA polymerase, beta subunit [K03043; EC 2.7.7.6]
* rpoC (EC55989_4472): RNA polymerase, beta prime subunit [K03046; EC 2.7.7.6]
* rpoA (EC55989_3712): RNA polymerase, alpha subunit [K03040; EC 2.7.7.6]
* rpoZ (EC55989_4115): RNA polymerase, omega subunit [K03060; EC 2.7.7.6]

Name of this pathway: RNA polymerase - Escherichia coli 55989 (EAEC)
KEGG pathway eck03020
Class: Genetic Information Processing > Transcription
